Generated by homology with MetaCyc database (JunGeng/Microbiota-D3): pyrimidine deoxyribonucleotides biosynthesis from CTP
Organism: Dorea longicatena DSM 13814
4 reactions and 3 genes.

1. dTDP kinase (DTDPKIN-RXN), EC 2.7.4.6
   ATP + dTDP => ADP + dTTP  (system)
   Genes: NQ508_RS02440 [WP_022415192.1]
   Rhea 27683; KEGG R02093

2. deoxycytidylate deaminase;dCMP deaminase (DCMP-DEAMINASE-RXN), EC 3.5.4.12
   dCMP + H+ + H2O => ammonium + dUMP  (system)
   Genes: NQ508_RS13500 [WP_006428854.1]
   Rhea 22925; KEGG R01663

3. dTMP synthase;thymidylate synthase;5,10-methylenetetrahydrofolate:dUMP C-methyltransferase (THYMIDYLATESYN-RXN), EC 2.1.1.45
   dUMP + (-)CH2H4folate => DIHYDROFOLATE-GLU-N + dTMP  (system)
   Genes: thyA [WP_006427069.1]
   Rhea 12105; KEGG R02101

4. dCDP kinase (DCDPKIN-RXN), EC 2.7.4.6
   ATP + dCDP => ADP + dCTP  (system)
   Genes: NQ508_RS02440 [WP_022415192.1]
   Rhea 27679; KEGG R02326

Genes: NQ508_RS02440, NQ508_RS13500, thyA